Pseudomonas_mandelii (AuReMe/HoloInteract): dipicolinate biosynthesis
Organism: Pseudomonas mandelii
3 reactions and 5 genes.

1. aspartate-semialdehyde dehydrogenase (ASPARTATE-SEMIALDEHYDE-DEHYDROGENASE-RXN)
   L-aspartate 4-semialdehyde + phosphate + NADP+ <-> L-aspartyl-4-phosphate + NADPH + H+  (cytosol)
   Genes: (K3369_RS20640) or (K3369_RS20645)

2. aspartate kinase (ASPARTATEKIN-RXN)
   L-aspartate + ATP -> L-aspartyl-4-phosphate + ADP  (cytosol)
   Genes: K3369_RS23895

3. dihydrodipicolinate synthase family protein (DIHYDRODIPICSYN-RXN)
   pyruvate + L-aspartate 4-semialdehyde -> (2S,4S)-4-hydroxy-2,3,4,5-tetrahydrodipicolinate + H2O + H+  (cytosol)
   Genes: (K3369_RS08040) or (K3369_RS07740)

Genes: K3369_RS20640, K3369_RS20645, K3369_RS23895, K3369_RS08040, K3369_RS07740